One subsystem of KBase model GCF_000015285.1, a genome-scale metabolic model of Psychromonas ingrahamii 37: 17 reactions and 20 genes.
The model file names no subsystems; reactions are grouped by the subsystem or pathway that their identifiers have in BiGG, VMH, KEGG or MetaCyc, so a group may be only a fragment of its pathway.

1. L-Tyrosine:2-oxoglutarate aminotransferase, EC 2.6.1.1, 2.6.1.5, 2.6.1.57
   2-Oxoglutarate + L-Tyrosine <-> L-Glutamate + p-hydroxyphenylpyruvate  (cytosol)
   Genes: (PING_RS10255 and PING_RS00275) or (PING_RS05915 and PING_RS08680)
   KEGG R00734

2. chorismate pyruvate-lyase (4-hydroxybenzoate-forming), EC 4.1.3.40
   Chorismate -> Pyruvate + 4-Hydroxybenzoate  (cytosol)
   Genes: PING_RS17925
   KEGG R01302

3. solanesyl-diphosphate:4-hydroxybenzoate nonaprenyltransferase, EC 2.5.1.39
   4-Hydroxybenzoate + Solanesyl diphosphate <-> PPi + H+ + Nonaprenyl-4-hydroxybenzoate  (cytosol)
   Genes: PING_RS17930
   KEGG R07273

4. all-trans-octaprenyl-diphosphate:4-hydroxybenzoate 3-octaprenyltransferase, EC 2.5.1.-, 2.5.1.39
   4-Hydroxybenzoate + Farnesylfarnesylgeraniol -> PPi + H+ + 3-Octaprenyl-4-hydroxybenzoate  (cytosol)
   Genes: PING_RS17930
   KEGG R05615

5. 3-octaprenyl-4-hydroxybenzoate carboxy-lyase, EC 4.1.1.-
   H+ + 3-Octaprenyl-4-hydroxybenzoate -> CO2 + 2-Octaprenylphenol  (cytosol)
   Genes: PING_RS16415 or PING_RS04345
   KEGG R04986

6. rxn03394, EC 1.14.13.-
   NADPH + O2 + H+ + 2-Octaprenylphenol -> H2O + NADP + 2-Octaprenyl-6-hydroxyphenol  (cytosol)
   Genes: PING_RS01730
   KEGG R04987

7. S-adenosyl-L-methionine:3-(all-trans-octaprenyl)benzene-1,2-diol 2-O-methyltransferase, EC 2.1.1.222
   S-Adenosyl-L-methionine + 2-Octaprenyl-6-hydroxyphenol <-> S-Adenosyl-homocysteine + H+ + 2-Octaprenyl-6-methoxyphenol  (cytosol)
   Genes: PING_RS05900 and PING_RS13045
   KEGG R04988

8. 3-demethylubiquinone-9 3-o-methyltransferase, EC 2.1.1.64
   S-Adenosyl-L-methionine + 2-Octaprenyl-3-methyl-5-hydroxy-6-methoxy-1,4-benzoquinone <-> S-Adenosyl-homocysteine + H+ + Ubiquinone-8  (cytosol)
   Genes: PING_RS05900 and PING_RS13045
   KEGG R05614

9. Chorismate hydroxymutase, EC 5.4.4.2, 5.4.99.6
   Chorismate <-> Isochorismate  (cytosol)
   Genes: (PING_RS01890 and PING_RS01900 and PING_RS01895) or (PING_RS01890 and PING_RS01900 and PING_RS01895)
   KEGG R01717

10. 2-succinyl-5-enolpyruvyl-6-hydroxy-3-cyclohexene-1-carboxylate synthase, EC 2.2.1.9
   2-Oxoglutarate + H+ + Isochorismate -> CO2 + 2-Succinyl-5-enolpyruvyl-6-hydroxy-3-cyclohexene-1-carboxylate  (cytosol)
   Genes: PING_RS01885
   KEGG R08165

11. 2-succinyl-6-hydroxy-2,4-cyclohexadiene-1-carboxylate synthase, EC 4.2.99.20
   2-Succinyl-5-enolpyruvyl-6-hydroxy-3-cyclohexene-1-carboxylate -> Pyruvate + SHCHC  (cytosol)
   Genes: PING_RS01880
   KEGG R08166

12. (1R,6R)-6-hydroxy-2-succinylcyclohexa-2,4-diene-1-carboxylate hydrolyase (2-succinylbenzoate-forming), EC 4.2.1.113
   SHCHC -> H2O + Succinylbenzoate  (cytosol)
   Genes: PING_RS01010
   KEGG R04031

13. O-Succinylbenzoate:CoA ligase (AMP-forming), EC 6.2.1.26
   ATP + CoA + Succinylbenzoate -> PPi + AMP + H+ + Succinylbenzoyl-CoA  (cytosol)
   Genes: PING_RS01005
   KEGG R04030

14. O-Succinylbenzoyl-CoA 1,4-dihydroxy-2-naphthoate-lyase, EC 4.1.3.36
   Succinylbenzoyl-CoA -> CoA + 1-4-Dihydroxy-2-naphthoate  (cytosol)
   Genes: PING_RS01875
   KEGG R04150

15. 4-(2-carboxyphenyl)-4-oxobutanoyl-CoA dehydratase (cyclizing), EC 4.1.3.36
   H+ + Succinylbenzoyl-CoA -> H2O + 1,4-Dihydroxy-2-naphthoyl-CoA  (cytosol)
   Genes: PING_RS01875
   KEGG R07263

16. rxn03397_c0, EC 2.1.1.201
   S-Adenosyl-L-methionine + 2-Octaprenyl-6-methoxy-1,4-benzoquinone -> S-Adenosyl-homocysteine + H+ + 2-Octaprenyl-3-methyl-6-methoxy-1,4-benzoquinone  (cytosol)
   KEGG R04990

17. 2-Octaprenyl-3-methyl-6-methoxy-1,4-benzoquinone ,NADPH2:oxygen oxidoreductase, EC 1.14.13.-
   NADPH + O2 + H+ + 2-Octaprenyl-3-methyl-6-methoxy-1,4-benzoquinone -> H2O + NADP + 2-Octaprenyl-3-methyl-5-hydroxy-6-methoxy-1,4-benzoquinone  (cytosol)
   Genes: PING_RS02815
   KEGG R06146

Subsystem: Ubiquinone and other terpenoid-quinone biosynthesis